Riboflavin, FMN and FAD metabolism in Wolbachia sp.
Subsystem of Wolbachia_sp._endosymbiont_of_Drosophila_melanogaster_SEED_model (yw595/SEED), a genome-scale metabolic model of Wolbachia sp.. It holds 8 reactions and 6 genes.
The model file names no subsystems; reactions are grouped by the subsystem or pathway that their identifiers have in BiGG, VMH, KEGG or MetaCyc, so a group may be only a fragment of its pathway.

- 3 H2O + GTP => PPi + Formate + H+ + 2,5-Diamino-6-(5'-phosphoribosylamino)-4-pyrimidineone in the cytosol. GTP 7,8-8,9-dihydrolase (pyrophosphate-forming) (EC 3.5.4.25), encoded by peg.2.
- H2O + H+ + 2,5-Diamino-6-(5'-phosphoribosylamino)-4-pyrimidineone => NH3 + 5-Amino-6--5-phosphoribosylaminouracil in the cytosol. 2,5-Diamino-6-hydroxy-4-(5-phosphoribosylamino)-pyrimidine (EC 3.5.4.26), encoded by peg.635.
- NADP + 5-Amino-6--5-phosphoribitylaminouracil <=> NADPH + H+ + 5-Amino-6--5-phosphoribosylaminouracil in the cytosol. 5-amino-6-(5-phosphoribitylamino)uracil:NADP+ 1'-oxidoreductase (EC 1.1.1.193), encoded by peg.635.
- D-Ribulose5-phosphate => Formate + H+ + 3-4-dihydroxy-2-butanone4-phosphate in the cytosol. 3,4-Dihydroxy-2-butanone 4-phosphate synthase (EC 4.1.99.12), encoded by peg.582.
- 4--1-D-Ribitylamino-5-aminouracil + 3-4-dihydroxy-2-butanone4-phosphate <=> 2 H2O + Phosphate + H+ + 6-7-Dimethyl-8--1-D-ribityllumazine in the cytosol. 6,7-Dimethyl-8-(1-D-ribityl)lumazine:6,7-dimethyl-8-(1-D-ribityl) (EC 2.5.1.78), encoded by peg.213.
- 2 6-7-Dimethyl-8--1-D-ribityllumazine => Riboflavin + 4--1-D-Ribitylamino-5-aminouracil in the cytosol. 6,7-Dimethyl-8-(1-D-ribityl)lumazine:6,7-dimethyl-8-(1-D-ribityl) (EC 2.5.1.9), encoded by peg.115.
- ATP + Riboflavin <=> ADP + FMN in the cytosol. ATP:riboflavin 5'-phosphotransferase (EC 2.7.1.26), encoded by peg.680.
- ATP + FMN => PPi + FAD in the cytosol. ATP:FMN adenylyltransferase (EC 2.7.7.2), encoded by peg.680.

Genes: peg.2, peg.213, peg.582, peg.680, peg.115, peg.635